Biosynthesis of cofactors - Pseudomonas syringae CC1557 (part 2 of 2)
KEGG pathway psyr01240
Organism: Pseudomonas syringae CC1557 (Prokaryotes > Bacteria > other Gammaproteobacteria > Pseudomonas)
Genes are placed on KEGG's reference pathway by orthology. The organism may not use every step.

Adenine ribonucleotide biosynthesis, IMP => ADP,ATP (module M00049, complete in this genome):
1. IMP => N6-(1,2-Dicarboxyethyl)-AMP. GTP + IMP + L-Aspartate <=> GDP + Orthophosphate + N6-(1,2-Dicarboxyethyl)-AMP (R01135, EC 6.3.4.4). Catalysed by adenylosuccinate synthase: N018_23205.
2. N6-(1,2-Dicarboxyethyl)-AMP => AMP. N6-(1,2-Dicarboxyethyl)-AMP <=> Fumarate + AMP (R01083, EC 4.3.2.2). Catalysed by adenylosuccinate lyase: N018_16045.
3. AMP => ADP. ATP + AMP <=> 2 ADP (R00127, EC 2.7.4.3). Catalysed by adenylate kinase: N018_19100.
4. ADP => ATP. ATP + NDP <=> ADP + Nucleoside triphosphate (R00331, EC 2.7.4.6). Catalysed by nucleoside-diphosphate kinase: N018_19475.

Lipoic acid biosynthesis, plants and bacteria, octanoyl-ACP => dihydrolipoyl-E2/H (module M00881, complete in this genome):
1. Octanoyl-[acp] => [Lipoyl-carrier protein E2]-N6-octanoyl-L-lysine. Octanoyl-[acp] + Lipoyl-carrier protein E2 <=> [Lipoyl-carrier protein E2]-N6-octanoyl-L-lysine + Acyl-carrier protein (R12427, EC 2.3.1.181). Catalysed by lipoyl(octanoyl) transferase: N018_22595.
2. [Lipoyl-carrier protein E2]-N6-octanoyl-L-lysine => Enzyme N6-(dihydrolipoyl)lysine. [Lipoyl-carrier protein E2]-N6-octanoyl-L-lysine + [Fe-S] cluster scaffold protein carrying a [4Fe-4S]2+ cluster + 2 S-Adenosyl-L-methionine + 2 Reduced [2Fe-2S] ferredoxin + 8 H+ <=> Enzyme N6-(dihydrolipoyl)lysine + [Fe-S] cluster scaffold protein + 2 Hydrogen sulfide + 4 Fe2+ + 2 L-Methionine + 2 5'-Deoxyadenosine + 2 Oxidized [2Fe-2S] ferredoxin (R12423, EC 2.8.1.8). Catalysed by lipoyl synthase: N018_22590.
3. From the substrate of step 1: Octanoyl-[acp] => [Glycine cleavage system H]-N6-octanoyl-L-lysine. Octanoyl-[acp] + Glycine cleavage system H <=> [Glycine cleavage system H]-N6-octanoyl-L-lysine + Acyl-carrier protein (R12428, EC 2.3.1.181). Catalysed by lipoyl(octanoyl) transferase: N018_22595.
4. [Glycine cleavage system H]-N6-octanoyl-L-lysine => Dihydrolipoylprotein. [Glycine cleavage system H]-N6-octanoyl-L-lysine + [Fe-S] cluster scaffold protein carrying a [4Fe-4S]2+ cluster + 2 S-Adenosyl-L-methionine + 2 Reduced [2Fe-2S] ferredoxin + 8 H+ <=> Dihydrolipoylprotein + [Fe-S] cluster scaffold protein + 2 Hydrogen sulfide + 4 Fe2+ + 2 L-Methionine + 2 5'-Deoxyadenosine + 2 Oxidized [2Fe-2S] ferredoxin (R12424, EC 2.8.1.8). Catalysed by lipoyl synthase: N018_22590.

Glutathione biosynthesis, glutamate => glutathione (module M00118, complete in this genome):
1. L-Glutamate => gamma-L-Glutamyl-L-cysteine. ATP + L-Glutamate + L-Cysteine <=> ADP + Orthophosphate + gamma-L-Glutamyl-L-cysteine (R00894, EC 6.3.2.2). Catalysed by glutamate---cysteine ligase: N018_24430.
2. gamma-L-Glutamyl-L-cysteine => Glutathione. ATP + gamma-L-Glutamyl-L-cysteine + Glycine <=> ADP + Orthophosphate + Glutathione (R00497, EC 6.3.2.3). Catalysed by glutathione synthase: N018_23680.

Cobalamin biosynthesis, anaerobic, uroporphyrinogen III => sirohydrochlorin => cobyrinate a,c-diamide (module M00924, partly present):
1. Uroporphyrinogen III => Precorrin 2. Reaction R03194 (N018_15955, N018_09810, N018_00310), as in step 6 of module M00846.
2. Precorrin 2 => Sirohydrochlorin. Reaction R03947 (N018_15955), as in step 7 of module M00846.
3. Sirohydrochlorin => Cobalt-sirohydrochlorin. Reaction R05807. No gene is listed for this step.
4. Cobalt-sirohydrochlorin => Cobalt-factor III. Cobalt-sirohydrochlorin + S-Adenosyl-L-methionine <=> Cobalt-factor III + S-Adenosyl-L-homocysteine (R05808, EC 2.1.1.151). Catalysed by precorrin-2/cobalt-factor-2 C20-methyltransferase: N018_22875.
5. Cobalt-factor III => Cobalt-precorrin 4. S-Adenosyl-L-methionine + Cobalt-factor III + Reduced acceptor <=> S-Adenosyl-L-homocysteine + Cobalt-precorrin 4 + Acceptor (R11580, EC 2.1.1.272). Catalysed by cobalt-precorrin 5A hydrolase / cobalt-factor III methyltransferase / precorrin-3B C17-methyltransferase: N018_22870.
6. Cobalt-precorrin 4 => Cobalt-precorrin 5A. Cobalt-precorrin 4 + S-Adenosyl-L-methionine <=> Cobalt-precorrin 5A + S-Adenosyl-L-homocysteine (R05810, EC 2.1.1.271). Catalysed by precorrin-4/cobalt-precorrin-4 C11-methyltransferase: N018_11445.
7. Cobalt-precorrin 5A => Cobalt-precorrin 5B. Cobalt-precorrin 5A + H2O <=> Cobalt-precorrin 5B + Acetaldehyde (R07772, EC 3.7.1.12). Catalysed by cobalt-precorrin 5A hydrolase: N018_11450; cobalt-precorrin 5A hydrolase / cobalt-factor III methyltransferase / precorrin-3B C17-methyltransferase: N018_22870.
8. Cobalt-precorrin 5B => Cobalt-precorrin 6. Cobalt-precorrin 5B + S-Adenosyl-L-methionine <=> Cobalt-precorrin 6 + S-Adenosyl-L-homocysteine (R07773, EC 2.1.1.195). Catalysed by cobalt-precorrin-5B (C1)-methyltransferase: N018_22895.
9. Cobalt-precorrin 6 => Cobalt-dihydro-precorrin 6. Cobalt-precorrin 6 + NADH + H+ <=> Cobalt-dihydro-precorrin 6 + NAD+ (R05812, EC 1.3.1.106). Catalysed by precorrin-6A/cobalt-precorrin-6A reductase: N018_22900.
10. Cobalt-dihydro-precorrin 6 => Cobalt-precorrin 7. Cobalt-dihydro-precorrin 6 + S-Adenosyl-L-methionine <=> Cobalt-precorrin 7 + S-Adenosyl-L-homocysteine + CO2 (R07774, EC 2.1.1.196). Catalysed by precorrin-6B C5,15-methyltransferase / cobalt-precorrin-6B C5,C15-methyltransferase: N018_22890.
11. Cobalt-precorrin 7 => Cobalt-precorrin 8. Cobalt-precorrin 7 + S-Adenosyl-L-methionine <=> Cobalt-precorrin 8 + S-Adenosyl-L-homocysteine (R07775, EC 2.1.1.289). Catalysed by precorrin-6B C5,15-methyltransferase / cobalt-precorrin-6B C5,C15-methyltransferase: N018_22890.
12. Cobalt-precorrin 8 <=> Cobyrinate (R05814, EC 5.4.99.60). Catalysed by precorrin-8X/cobalt-precorrin-8 methylmutase: cobH (N018_22880).
13. Cobyrinate => Cob(II)yrinate a,c diamide. Cobyrinate + 2 L-Glutamine + 2 ATP + 2 H2O <=> Cob(II)yrinate a,c diamide + 2 L-Glutamate + 2 ADP + 2 Orthophosphate (R05815, EC 6.3.5.11). Catalysed by cobyrinic acid a,c-diamide synthase: N018_07010.

Cobalamin biosynthesis, aerobic, uroporphyrinogen III => precorrin 2 => cobyrinate a,c-diamide (module M00925, partly present):
1. Uroporphyrinogen III => Precorrin 2. Reaction R03194 (N018_15955, N018_09810, N018_00310), as in step 6 of module M00846.
2. Precorrin 2 => Precorrin 3A. S-Adenosyl-L-methionine + Precorrin 2 <=> S-Adenosyl-L-homocysteine + Precorrin 3A + H+ (R03948, EC 2.1.1.130). Catalysed by precorrin-2/cobalt-factor-2 C20-methyltransferase: N018_22875.
3. Precorrin 3A => Precorrin 3B. Precorrin 3A + Oxygen + NADH + H+ <=> Precorrin 3B + NAD+ + H2O (R05217, EC 1.14.13.83). Catalysed by precorrin-3B synthase: N018_22885.
4. Precorrin 3B => Precorrin 4. S-Adenosyl-L-methionine + Precorrin 3B <=> S-Adenosyl-L-homocysteine + Precorrin 4 (R05180, EC 2.1.1.131). Catalysed by cobalt-precorrin 5A hydrolase / cobalt-factor III methyltransferase / precorrin-3B C17-methyltransferase: N018_22870.
5. Precorrin 4 => Precorrin 5. S-Adenosyl-L-methionine + Precorrin 4 <=> S-Adenosyl-L-homocysteine + Precorrin 5 (R05181, EC 2.1.1.133). Catalysed by precorrin-4/cobalt-precorrin-4 C11-methyltransferase: N018_11445.
6. Precorrin 5 => Precorrin 6X. Precorrin 6X + Acetate + S-Adenosyl-L-homocysteine <=> Precorrin 5 + S-Adenosyl-L-methionine + H2O (R05219, EC 2.1.1.152). Catalysed by precorrin-6A synthase: N018_15080.
7. Precorrin 6X => Precorrin 6Y. Precorrin 6Y + NADP+ <=> Precorrin 6X + NADPH + H+ (R05150, EC 1.3.1.54). Catalysed by precorrin-6A/cobalt-precorrin-6A reductase: N018_22900.
8. Precorrin 6Y => Precorrin 8X. 2 S-Adenosyl-L-methionine + Precorrin 6Y <=> 2 S-Adenosyl-L-homocysteine + Precorrin 8X + CO2 (R05149, EC 2.1.1.132). Catalysed by precorrin-6B C5,15-methyltransferase / cobalt-precorrin-6B C5,C15-methyltransferase: N018_22890.
9. Precorrin 8X <=> Hydrogenobyrinate (R05177, EC 5.4.99.61). Catalysed by precorrin-8X/cobalt-precorrin-8 methylmutase: cobH.
10. Hydrogenobyrinate => Hydrogenobyrinate a,c diamide. Hydrogenobyrinate + 2 L-Glutamine + 2 ATP + 2 H2O <=> Hydrogenobyrinate a,c diamide + 2 Orthophosphate + 2 L-Glutamate + 2 ADP (R05224, EC 6.3.5.9). Catalysed by cobyrinic acid a,c-diamide synthase: N018_07010.
11. Hydrogenobyrinate a,c diamide => Cob(II)yrinate a,c diamide. Hydrogenobyrinate a,c diamide + Cobalt ion + ATP + H2O <=> Cob(II)yrinate a,c diamide + Orthophosphate + ADP + H+ (R05227, EC 6.6.1.2). Catalysed by cobaltochelatase CobN: N018_11475.

Thiamine biosynthesis, prokaryotes, AIR (+ DXP/glycine) => TMP/TPP (module M00895, partly present):
1. Sulfur-carrier protein => Adenylyl-[sulfur-carrier protein]. Reaction R07459. No gene is listed for this step.
2. Adenylyl-[sulfur-carrier protein] => Thiocarboxy-[sulfur-carrier protein]. [Enzyme]-S-sulfanylcysteine + Adenylyl-[sulfur-carrier protein] + Reduced acceptor <=> AMP + Thiocarboxy-[sulfur-carrier protein] + [Enzyme]-cysteine + Acceptor (R07461, EC 2.8.1.4). Catalysed by tRNA uracil 4-sulfurtransferase: N018_01395.
3. New starting compound: Glycine => Iminoglycine. Glycine + Oxygen <=> Iminoglycine + Hydrogen peroxide (R07463, EC 1.4.3.19). Catalysed by glycine oxidase: N018_12925.
4. 1-Deoxy-D-xylulose 5-phosphate + Iminoglycine + Thiocarboxy-[sulfur-carrier protein] => 2-[(2R,5Z)-2-Carboxy-4-methylthiazol-5(2H)-ylidene]ethyl phosphate. 1-Deoxy-D-xylulose 5-phosphate + Iminoglycine + Thiocarboxy-[sulfur-carrier protein] <=> 2-[(2R,5Z)-2-Carboxy-4-methylthiazol-5(2H)-ylidene]ethyl phosphate + Sulfur-carrier protein + 2 H2O (R10247, EC 2.8.1.10). Catalysed by thiazole synthase: N018_01755.
5. 2-[(2R,5Z)-2-Carboxy-4-methylthiazol-5(2H)-ylidene]ethyl phosphate => 2-(2-Carboxy-4-methylthiazol-5-yl)ethyl phosphate. Reaction R09977. No gene is listed for this step.
6. New starting compound: Aminoimidazole ribotide => 4-Amino-2-methyl-5-(phosphooxymethyl)pyrimidine. Aminoimidazole ribotide + S-Adenosyl-L-methionine <=> 4-Amino-2-methyl-5-(phosphooxymethyl)pyrimidine + 5'-Deoxyadenosine + L-Methionine + Formate + CO (R03472, EC 4.1.99.17). Catalysed by phosphomethylpyrimidine synthase: N018_23375.
7. 4-Amino-2-methyl-5-(phosphooxymethyl)pyrimidine => 4-Amino-5-hydroxymethyl-2-methylpyrimidine diphosphate. ATP + 4-Amino-2-methyl-5-(phosphooxymethyl)pyrimidine <=> ADP + 4-Amino-5-hydroxymethyl-2-methylpyrimidine diphosphate (R04509, EC 2.7.4.7). Catalysed by hydroxymethylpyrimidine/phosphomethylpyrimidine kinase: N018_22505.
8. 4-Amino-5-hydroxymethyl-2-methylpyrimidine diphosphate + 2-(2-Carboxy-4-methylthiazol-5-yl)ethyl phosphate => Thiamin monophosphate. 4-Amino-5-hydroxymethyl-2-methylpyrimidine diphosphate + 2-(2-Carboxy-4-methylthiazol-5-yl)ethyl phosphate <=> Thiamin monophosphate + Diphosphate + CO2 (R10712, EC 2.5.1.3). Catalysed by thiamine-phosphate pyrophosphorylase: N018_22510.
9. Thiamin monophosphate => Thiamin diphosphate. ATP + Thiamin monophosphate <=> ADP + Thiamin diphosphate (R00617, EC 2.7.4.16). Catalysed by thiamine-monophosphate kinase: N018_03450.

De novo pyrimidine biosynthesis, glutamine (+ PRPP) => UMP (module M00051, partly present):
1. L-Glutamine => Carbamoyl phosphate. 2 ATP + L-Glutamine + HCO3- + H2O <=> 2 ADP + Orthophosphate + L-Glutamate + Carbamoyl phosphate (R00575, EC 6.3.5.5). Catalysed by carbamoyl-phosphate synthase large subunit: carB (N018_04250); carbamoyl-phosphate synthase small subunit: N018_04245.
2. Carbamoyl phosphate => N-Carbamoyl-L-aspartate. Carbamoyl phosphate + L-Aspartate <=> Orthophosphate + N-Carbamoyl-L-aspartate (R01397, EC 2.1.3.2). Catalysed by aspartate carbamoyltransferase catalytic subunit: pyrB (N018_23705).
3. N-Carbamoyl-L-aspartate => (S)-Dihydroorotate. (S)-Dihydroorotate + H2O <=> N-Carbamoyl-L-aspartate (R01993, EC 3.5.2.3). Catalysed by dihydroorotase: N018_06050, N018_23710.
4. (S)-Dihydroorotate => Orotate. (S)-Dihydroorotate + Quinone <=> Orotate + Hydroquinone (R01868, EC 1.3.5.2). Catalysed by dihydroorotate dehydrogenase: N018_09860.
5. Orotate + 5-Phospho-alpha-D-ribose 1-diphosphate => Orotidine 5'-phosphate. Orotidine 5'-phosphate + Diphosphate <=> Orotate + 5-Phospho-alpha-D-ribose 1-diphosphate (R01870, EC 2.4.2.10). Catalysed by orotate phosphoribosyltransferase: pyrE (N018_00535).
6. Orotidine 5'-phosphate => UMP. Orotidine 5'-phosphate <=> UMP + CO2 (R00965, EC 4.1.1.23). Catalysed by orotidine-5'-phosphate decarboxylase: N018_08555.

Pyridoxal phosphate biosynthesis, erythrose-4P => pyridoxal-P (module M00124, partly present):
1. D-Erythrose 4-phosphate <=> 4-Phospho-D-erythronate. Reaction R01825. No gene is listed for this step.
2. 4-Phospho-D-erythronate <=> 2-Oxo-3-hydroxy-4-phosphobutanoate. 4-Phospho-D-erythronate + NAD+ <=> 2-Oxo-3-hydroxy-4-phosphobutanoate + NADH + H+ (R04210, EC 1.1.1.290). Catalysed by erythronate-4-phosphate dehydrogenase: N018_08515.
3. 2-Oxo-3-hydroxy-4-phosphobutanoate <=> O-Phospho-4-hydroxy-L-threonine. O-Phospho-4-hydroxy-L-threonine + 2-Oxoglutarate <=> 2-Oxo-3-hydroxy-4-phosphobutanoate + L-Glutamate (R05085, EC 2.6.1.52). Catalysed by phosphoserine aminotransferase: N018_07190.
4. O-Phospho-4-hydroxy-L-threonine => 2-Amino-3-oxo-4-phosphonooxybutyrate. O-Phospho-4-hydroxy-L-threonine + NAD+ <=> 2-Amino-3-oxo-4-phosphonooxybutyrate + NADH + H+ (R05681, EC 1.1.1.262). Catalysed by 4-hydroxythreonine-4-phosphate dehydrogenase: pdxA (N018_02610), N018_11880.
5. 2-Amino-3-oxo-4-phosphonooxybutyrate => 3-Amino-2-oxopropyl phosphate. 2-Amino-3-oxo-4-phosphonooxybutyrate <=> 3-Amino-2-oxopropyl phosphate + CO2 (R07406, EC 1.1.1.262). Catalysed by 4-hydroxythreonine-4-phosphate dehydrogenase: pdxA, N018_11880.
6. 3-Amino-2-oxopropyl phosphate => Pyridoxine phosphate. 3-Amino-2-oxopropyl phosphate + 1-Deoxy-D-xylulose 5-phosphate <=> Pyridoxine phosphate + Orthophosphate + 2 H2O (R05838, EC 2.6.99.2). Catalysed by pyridoxine 5-phosphate synthase: N018_05755.
7. Pyridoxine phosphate => Pyridoxal phosphate. Pyridoxine phosphate + Oxygen <=> Hydrogen peroxide + Pyridoxal phosphate (R00278, EC 1.4.3.5). Catalysed by pyridoxamine 5'-phosphate oxidase: N018_06255, N018_11255.

Pantothenate biosynthesis, valine/L-aspartate => pantothenate (module M00119, partly present):
1. L-Valine <=> 3-Methyl-2-oxobutanoic acid. L-Valine + 2-Oxoglutarate <=> 3-Methyl-2-oxobutanoic acid + L-Glutamate (R01214, EC 2.6.1.42). Catalysed by branched-chain amino acid aminotransferase: N018_19910.
2. 3-Methyl-2-oxobutanoic acid => 2-Dehydropantoate. 5,10-Methylenetetrahydrofolate + 3-Methyl-2-oxobutanoic acid + H2O <=> Tetrahydrofolate + 2-Dehydropantoate (R01226, EC 2.1.2.11). Catalysed by 3-methyl-2-oxobutanoate hydroxymethyltransferase: N018_21550.
3. 2-Dehydropantoate => (R)-Pantoate. (R)-Pantoate + NADP+ <=> 2-Dehydropantoate + NADPH + H+ (R02472, EC 1.1.1.169). Catalysed by 2-dehydropantoate 2-reductase: N018_04780, N018_09640.
4. New starting compound: L-Aspartate => beta-Alanine. Reaction R00489. No gene is listed for this step.
5. (R)-Pantoate + beta-Alanine => Pantothenate. ATP + (R)-Pantoate + beta-Alanine <=> AMP + Diphosphate + Pantothenate (R02473, EC 6.3.2.1). Catalysed by pantoate--beta-alanine ligase: panC (N018_21555).

C1-unit interconversion, prokaryotes (module M00140, partly present):
1. Tetrahydrofolate => 5,10-Methylenetetrahydrofolate. 5,10-Methylenetetrahydrofolate + Glycine + H2O <=> Tetrahydrofolate + L-Serine (R00945, EC 2.1.2.1). Catalysed by glycine hydroxymethyltransferase: glyA (N018_01870), glyA (N018_22205).
2. 5,10-Methylenetetrahydrofolate <=> 5,10-Methenyltetrahydrofolate. 5,10-Methylenetetrahydrofolate + NADP+ <=> 5,10-Methenyltetrahydrofolate + NADPH (R01220, EC 1.5.1.5). Catalysed by methylenetetrahydrofolate dehydrogenase (NADP+) / methenyltetrahydrofolate cyclohydrolase: N018_10320, N018_17560.
3. 5,10-Methenyltetrahydrofolate <=> 10-Formyltetrahydrofolate. 5,10-Methenyltetrahydrofolate + H2O <=> 10-Formyltetrahydrofolate + H+ (R01655, EC 3.5.4.9). Catalysed by methylenetetrahydrofolate dehydrogenase (NADP+) / methenyltetrahydrofolate cyclohydrolase: N018_10320, N018_17560.
4. 10-Formyltetrahydrofolate => Tetrahydrofolate. Reaction R00943. No gene is listed for this step.

Further reactions:
* 1,4-Dihydroxy-2-naphthoyl-CoA => 1,4-Dihydroxy-2-naphthoate. 1,4-Dihydroxy-2-naphthoyl-CoA + H2O <=> 1,4-Dihydroxy-2-naphthoate + CoA (R07262, EC 3.1.2.28). Catalysed by 1,4-dihydroxy-2-naphthoyl-CoA hydrolase: N018_09450.
* Demethylmenaquinol => Menaquinol. Demethylmenaquinol + S-Adenosyl-L-methionine <=> Menaquinol + S-Adenosyl-L-homocysteine (R09736, EC 2.1.1.163). Catalysed by demethylmenaquinone methyltransferase / 2-methoxy-6-polyprenyl-1,4-benzoquinol methylase: ubiE.
* Coproporphyrin III => Fe-coproporphyrin III. Fe-coproporphyrin III + 2 H+ <=> Coproporphyrin III + Fe2+ (R11329, EC 4.99.1.9). Catalysed by protoporphyrin/coproporphyrin ferrochelatase: N018_20815.
* D-Glucose 1-phosphate => UDP-glucose. UTP + D-Glucose 1-phosphate <=> Diphosphate + UDP-glucose (R00289, EC 2.7.7.9). Catalysed by UTP--glucose-1-phosphate uridylyltransferase: N018_11655.
* UDP-glucose => UDP-glucuronate. UDP-glucose + H2O + 2 NAD+ <=> UDP-glucuronate + 2 NADH + 2 H+ (R00286, EC 1.1.1.22). Catalysed by UDPglucose 6-dehydrogenase: N018_13770.
* L-Gulonate => L-Gulono-1,4-lactone. L-Gulono-1,4-lactone + H2O <=> L-Gulonate (R02933, EC 3.1.1.17). Catalysed by gluconolactonase: N018_10360, N018_19870, N018_21850.
* 3-Aminopropanal => beta-Alanine. 3-Aminopropanal + NAD+ + H2O <=> beta-Alanine + NADH + H+ (R00904, EC 1.2.1.3). Catalysed by aldehyde dehydrogenase (NAD+): N018_07865, N018_07915, N018_17140.
* 8-Amino-7-(carboxyamino)nonanoate => Dethiobiotin. 8-Amino-7-(carboxyamino)nonanoate + ATP <=> Dethiobiotin + ADP + Orthophosphate (R12934, EC 6.3.3.3). Catalysed by dethiobiotin synthetase: N018_02390.
* Chorismate => 4-Amino-4-deoxychorismate. Chorismate + L-Glutamine <=> 4-Amino-4-deoxychorismate + L-Glutamate (R01716, EC 2.6.1.85). Catalysed by para-aminobenzoate synthetase component I: N018_09670.
* 4-Amino-4-deoxychorismate => 4-Aminobenzoate. 4-Amino-4-deoxychorismate <=> 4-Aminobenzoate + Pyruvate (R05553, EC 4.1.3.38). Catalysed by 4-amino-4-deoxychorismate lyase: N018_18030.
* Phylloquinone => Phylloquinol. Phylloquinone + NADH + H+ <=> Phylloquinol + NAD+ (R03816, EC 1.6.5.2). Catalysed by NAD(P)H dehydrogenase (quinone): N018_03835, N018_07110; NAD(P)H dehydrogenase (quinone): N018_06895; NAD(P)H dehydrogenase (quinone): N018_10730.
* Heme => Heme O. Heme + H2O + trans,trans-Farnesyl diphosphate <=> Heme O + Diphosphate (R07411, EC 2.5.1.141). Catalysed by heme o synthase: N018_19925.
* GTP => 7,8-Dihydroneopterin 3'-triphosphate. GTP + H2O <=> 7,8-Dihydroneopterin 3'-triphosphate + Formate (R00424, EC 3.5.4.16). Catalysed by GTP cyclohydrolase IA: N018_08600, N018_20585; GTP cyclohydrolase IB: N018_10525.
* 7,8-Dihydroneopterin 3'-triphosphate => 6-Pyruvoyltetrahydropterin. 7,8-Dihydroneopterin 3'-triphosphate <=> 6-Pyruvoyltetrahydropterin + Triphosphate (R04286, EC 4.2.3.12). Catalysed by 6-pyruvoyltetrahydropterin/6-carboxytetrahydropterin synthase: N018_16165.
* 4-Methyl-5-(2-phosphooxyethyl)thiazole + 4-Amino-5-hydroxymethyl-2-methylpyrimidine diphosphate => Thiamin monophosphate. 4-Amino-5-hydroxymethyl-2-methylpyrimidine diphosphate + 4-Methyl-5-(2-phosphooxyethyl)thiazole <=> Diphosphate + Thiamin monophosphate (R03223, EC 2.5.1.3). Catalysed by thiamine-phosphate pyrophosphorylase: N018_22510.
* Menaquinone => Menaquinol. Menaquinone + H+ + NADH <=> Menaquinol + NAD+ (R02964, EC 1.6.5.2). Catalysed by NAD(P)H dehydrogenase (quinone): N018_03835, N018_07110; NAD(P)H dehydrogenase (quinone): N018_06895; NAD(P)H dehydrogenase (quinone): N018_10730.
* NAD+ => NADP+. ATP + NAD+ <=> ADP + NADP+ (R00104, EC 2.7.1.23). Catalysed by NAD+ kinase: ppnK (N018_17840).
* Dihydrofolate <=> Folate. Dihydrofolate + NAD+ <=> Folate + NADH + H+ (R02235, EC 1.5.1.3). Catalysed by dihydrofolate reductase: N018_01770.
* Folate => Tetrahydrofolate. Tetrahydrofolate + 2 NAD+ <=> Folate + 2 NADH + 2 H+ (R00937, EC 1.5.1.3). Catalysed by dihydrofolate reductase: N018_01770.
* Tetrahydrofolate <=> THF-L-glutamate. ATP + Tetrahydrofolate + L-Glutamate <=> ADP + Orthophosphate + THF-L-glutamate (R00942, EC 6.3.2.17). Catalysed by dihydrofolate synthase / folylpolyglutamate synthase: N018_17955.
* Folate => Tetrahydrofolate. Tetrahydrofolate + 2 NADP+ <=> Folate + 2 NADPH + 2 H+ (R00940, EC 1.5.1.3). Catalysed by dihydrofolate reductase: N018_01770.
* Dihydrofolate <=> Folate. Dihydrofolate + NADP+ <=> Folate + NADPH + H+ (R02236, EC 1.5.1.3). Catalysed by dihydrofolate reductase: N018_01770.
* 4-Amino-5-hydroxymethyl-2-methylpyrimidine => 4-Amino-2-methyl-5-(phosphooxymethyl)pyrimidine. ATP + 4-Amino-5-hydroxymethyl-2-methylpyrimidine <=> ADP + 4-Amino-2-methyl-5-(phosphooxymethyl)pyrimidine (R03471, EC 2.7.1.49). Catalysed by hydroxymethylpyrimidine/phosphomethylpyrimidine kinase: N018_22505.
* Enzyme N6-(dihydrolipoyl)lysine <=> Enzyme N6-(lipoyl)lysine. Enzyme N6-(dihydrolipoyl)lysine + NAD+ <=> Enzyme N6-(lipoyl)lysine + NADH + H+ (R07618, EC 1.8.1.4). Catalysed by dihydrolipoyl dehydrogenase: N018_09385.
* Pyridoxal <=> Pyridoxal phosphate. ATP + Pyridoxal <=> ADP + Pyridoxal phosphate (R00174, EC 2.7.1.35). Catalysed by pyridoxine kinase: N018_25600.
* L-Methionine => S-Adenosyl-L-methionine. Orthophosphate + Diphosphate + S-Adenosyl-L-methionine <=> ATP + L-Methionine + H2O (R00177, EC 2.5.1.6). Catalysed by S-adenosylmethionine synthetase: N018_01495.
* Nicotinamide => Nicotinate. Nicotinamide + H2O <=> Nicotinate + Ammonia (R01268, EC 3.5.1.19). Catalysed by nicotinamidase/pyrazinamidase: N018_15720.
* Nicotinate => Nicotinate D-ribonucleotide. Nicotinate D-ribonucleotide + Diphosphate + ADP + Orthophosphate <=> Nicotinate + 5-Phospho-alpha-D-ribose 1-diphosphate + ATP + H2O + H+ (R01724, EC 6.3.4.21). Catalysed by nicotinate phosphoribosyltransferase: N018_23120.
* Cob(I)alamin => Cobamide coenzyme. ATP + Cob(I)alamin <=> Triphosphate + Cobamide coenzyme (R01492, EC 2.5.1.17). Catalysed by cob(I)alamin adenosyltransferase: N018_04770; cob(I)alamin adenosyltransferase: N018_07005.
* Pyridoxine <=> Pyridoxine phosphate. ATP + Pyridoxine <=> ADP + Pyridoxine phosphate (R01909, EC 2.7.1.35). Catalysed by pyridoxine kinase: N018_25600.
* 3-(4-Hydroxyphenyl)pyruvate => Homogentisate. 3-(4-Hydroxyphenyl)pyruvate + Oxygen <=> Homogentisate + CO2 (R02521, EC 1.13.11.27). Catalysed by 4-hydroxyphenylpyruvate dioxygenase: N018_09980, N018_16705.
* L-Cysteine => [Enzyme]-S-sulfanylcysteine. [Enzyme]-cysteine + L-Cysteine <=> [Enzyme]-S-sulfanylcysteine + L-Alanine (R07460, EC 2.8.1.7). Catalysed by cysteine desulfurase: N018_16210, N018_19510, N018_24725.
* Reduced FMN => Dimethylbenzimidazole. Reduced FMN + Oxygen <=> Dimethylbenzimidazole + D-Erythrose 4-phosphate + H2O (R09083, EC 1.13.11.79). Catalysed by 5,6-dimethylbenzimidazole synthase: N018_07015.
* 7,8-Dihydrobiopterin => Tetrahydrobiopterin. Tetrahydrobiopterin + NADP+ <=> 7,8-Dihydrobiopterin + NADPH + H+ (R11765, EC 1.5.1.3). Catalysed by dihydrofolate reductase: N018_01770.
* THF-polyglutamate <=> THF-polyglutamate. ATP + THF-polyglutamate(n) + L-Glutamate <=> ADP + Orthophosphate + THF-polyglutamate(n+1) (R04241, EC 6.3.2.17). Catalysed by dihydrofolate synthase / folylpolyglutamate synthase: N018_17955.

Modules complete in this genome:
* Riboflavin biosynthesis, plants and bacteria, GTP => riboflavin/FMN/FAD (M00125)
* Tetrahydrofolate biosynthesis, GTP => THF (M00126)
* Adenine ribonucleotide biosynthesis, IMP => ADP,ATP (M00049)
* Pyrimidine ribonucleotide biosynthesis, UMP => UDP/UTP,CDP/CTP (M00052)
* NAD biosynthesis, aspartate => quinolinate => NAD (M00115)
* Ubiquinone biosynthesis, prokaryotes, chorismate (+ polyprenyl-PP) => ubiquinol (M00117)
* Glutathione biosynthesis, glutamate => glutathione (M00118)
* Coenzyme A biosynthesis, pantothenate => CoA (M00120)
* Heme biosynthesis, plants and bacteria, glutamate => heme (M00121)
* Cobalamin biosynthesis, cobyrinate a,c-diamide => cobalamin (M00122)
* Biotin biosynthesis, pimeloyl-ACP/CoA => biotin (M00123)
* Pimeloyl-ACP biosynthesis, BioC-BioH pathway, malonyl-ACP => pimeloyl-ACP (M00572)
* Siroheme biosynthesis, glutamyl-tRNA => siroheme (M00846)
* Lipoic acid biosynthesis, plants and bacteria, octanoyl-ACP => dihydrolipoyl-E2/H (M00881)
* Molybdenum cofactor biosynthesis, GTP => molybdenum cofactor (M00880)
